# Metabolic pathways - Pseudomonas brenneri (part 1 of 9)
KEGG pathway pbre01100
Organism: Pseudomonas brenneri (Prokaryotes > Bacteria > other Gammaproteobacteria > Pseudomonas)
Genes are placed on KEGG's reference pathway by orthology. The organism may not use every step.
Class: Pathway map

Fatty acid biosynthesis, elongation (module M00083, complete in this genome)
1. Acetyl-[acyl-carrier protein] + Malonyl-[acyl-carrier protein] <=> Acetoacetyl-[acp]. Acetyl-[acyl-carrier protein] + Malonyl-[acyl-carrier protein] <=> Acetoacetyl-[acp] + CO2 + Acyl-carrier protein (R04355, EC 2.3.1.179, 2.3.1.41). Catalysed by 3-oxoacyl-[acyl-carrier-protein] synthase I: QDY63_03450, fabB (QDY63_09580); 3-oxoacyl-[acyl-carrier-protein] synthase II: QDY63_03435, fabF (QDY63_21545).
2. Acetoacetyl-[acp] <=> (3R)-3-Hydroxybutanoyl-[acyl-carrier protein]. (3R)-3-Hydroxybutanoyl-[acyl-carrier protein] + NADP+ <=> Acetoacetyl-[acp] + NADPH + H+ (R04533, EC 1.1.1.100). Catalysed by 3-oxoacyl-[acyl-carrier protein] reductase: fabG (QDY63_03440), QDY63_04595, QDY63_11560, QDY63_13445, QDY63_19145, QDY63_21260, fabG (QDY63_21555), QDY63_23185, QDY63_23865, QDY63_23870.
3. (3R)-3-Hydroxybutanoyl-[acyl-carrier protein] <=> But-2-enoyl-[acyl-carrier protein]. (3R)-3-Hydroxybutanoyl-[acyl-carrier protein] <=> But-2-enoyl-[acyl-carrier protein] + H2O (R04428, EC 4.2.1.59). Catalysed by 3-hydroxyacyl-[acyl-carrier protein] dehydratase / trans-2-decenoyl-[acyl-carrier protein] isomerase: fabA (QDY63_09585); 3-hydroxyacyl-[acyl-carrier-protein] dehydratase: fabZ (QDY63_07270).
4. But-2-enoyl-[acyl-carrier protein] <=> Butyryl-[acp]. Butyryl-[acp] + NAD+ <=> But-2-enoyl-[acyl-carrier protein] + NADH + H+ (R04429, EC 1.3.1.9). Catalysed by enoyl-[acyl-carrier protein] reductase / trans-2-enoyl-CoA reductase (NAD+): QDY63_09970.
5. Butyryl-[acp] + Malonyl-[acyl-carrier protein] <=> 3-Oxohexanoyl-[acp]. Butyryl-[acp] + Malonyl-[acyl-carrier protein] <=> 3-Oxohexanoyl-[acp] + CO2 + Acyl-carrier protein (R04952, EC 2.3.1.179, 2.3.1.41). Catalysed by 3-oxoacyl-[acyl-carrier-protein] synthase I: QDY63_03450, fabB; 3-oxoacyl-[acyl-carrier-protein] synthase II: QDY63_03435, fabF.
6. 3-Oxohexanoyl-[acp] <=> (3R)-3-Hydroxyhexanoyl-[acyl-carrier protein]. (3R)-3-Hydroxyhexanoyl-[acyl-carrier protein] + NADP+ <=> 3-Oxohexanoyl-[acp] + NADPH + H+ (R04953, EC 1.1.1.100). Catalysed by 3-oxoacyl-[acyl-carrier protein] reductase: fabG, QDY63_04595, QDY63_11560, QDY63_13445, QDY63_19145, QDY63_21260, QDY63_23185, QDY63_23865, QDY63_23870.
7. (3R)-3-Hydroxyhexanoyl-[acyl-carrier protein] <=> trans-Hex-2-enoyl-[acp]. (3R)-3-Hydroxyhexanoyl-[acyl-carrier protein] <=> trans-Hex-2-enoyl-[acp] + H2O (R04954, EC 4.2.1.59). Catalysed by 3-hydroxyacyl-[acyl-carrier protein] dehydratase / trans-2-decenoyl-[acyl-carrier protein] isomerase: fabA; 3-hydroxyacyl-[acyl-carrier-protein] dehydratase: fabZ.
8. trans-Hex-2-enoyl-[acp] <=> Hexanoyl-[acp]. Hexanoyl-[acp] + NAD+ <=> trans-Hex-2-enoyl-[acp] + NADH + H+ (R04955, EC 1.3.1.9). Catalysed by enoyl-[acyl-carrier protein] reductase / trans-2-enoyl-CoA reductase (NAD+): QDY63_09970.
9. Hexanoyl-[acp] + Malonyl-[acyl-carrier protein] <=> 3-Oxooctanoyl-[acp]. Hexanoyl-[acp] + Malonyl-[acyl-carrier protein] <=> 3-Oxooctanoyl-[acp] + CO2 + Acyl-carrier protein (R04957, EC 2.3.1.179, 2.3.1.41). Catalysed by 3-oxoacyl-[acyl-carrier-protein] synthase I: QDY63_03450, fabB; 3-oxoacyl-[acyl-carrier-protein] synthase II: QDY63_03435, fabF.
10. 3-Oxooctanoyl-[acp] <=> (3R)-3-Hydroxyoctanoyl-[acyl-carrier protein]. (3R)-3-Hydroxyoctanoyl-[acyl-carrier protein] + NADP+ <=> 3-Oxooctanoyl-[acp] + NADPH + H+ (R04536, EC 1.1.1.100). Catalysed by 3-oxoacyl-[acyl-carrier protein] reductase: fabG, QDY63_04595, QDY63_11560, QDY63_13445, QDY63_19145, QDY63_21260, QDY63_23185, QDY63_23865, QDY63_23870.
11. (3R)-3-Hydroxyoctanoyl-[acyl-carrier protein] <=> trans-Oct-2-enoyl-[acp]. (3R)-3-Hydroxyoctanoyl-[acyl-carrier protein] <=> trans-Oct-2-enoyl-[acp] + H2O (R04537, EC 4.2.1.59). Catalysed by 3-hydroxyacyl-[acyl-carrier protein] dehydratase / trans-2-decenoyl-[acyl-carrier protein] isomerase: fabA; 3-hydroxyacyl-[acyl-carrier-protein] dehydratase: fabZ.
12. trans-Oct-2-enoyl-[acp] <=> Octanoyl-[acp]. Octanoyl-[acp] + NAD+ <=> trans-Oct-2-enoyl-[acp] + NADH + H+ (R04958, EC 1.3.1.9). Catalysed by enoyl-[acyl-carrier protein] reductase / trans-2-enoyl-CoA reductase (NAD+): QDY63_09970.
13. Octanoyl-[acp] + Malonyl-[acyl-carrier protein] <=> 3-Oxodecanoyl-[acp]. Octanoyl-[acp] + Malonyl-[acyl-carrier protein] <=> 3-Oxodecanoyl-[acp] + CO2 + Acyl-carrier protein (R04960, EC 2.3.1.179, 2.3.1.41). Catalysed by 3-oxoacyl-[acyl-carrier-protein] synthase I: QDY63_03450, fabB; 3-oxoacyl-[acyl-carrier-protein] synthase II: QDY63_03435, fabF.
14. 3-Oxodecanoyl-[acp] <=> (3R)-3-Hydroxydecanoyl-[acyl-carrier protein]. (3R)-3-Hydroxydecanoyl-[acyl-carrier protein] + NADP+ <=> 3-Oxodecanoyl-[acp] + NADPH (R04534, EC 1.1.1.100). Catalysed by 3-oxoacyl-[acyl-carrier protein] reductase: fabG, QDY63_04595, QDY63_11560, QDY63_13445, QDY63_19145, QDY63_21260, QDY63_23185, QDY63_23865, QDY63_23870.
15. (3R)-3-Hydroxydecanoyl-[acyl-carrier protein] <=> trans-Dec-2-enoyl-[acp]. (3R)-3-Hydroxydecanoyl-[acyl-carrier protein] <=> trans-Dec-2-enoyl-[acp] + H2O (R04535, EC 4.2.1.59). Catalysed by 3-hydroxyacyl-[acyl-carrier protein] dehydratase / trans-2-decenoyl-[acyl-carrier protein] isomerase: fabA; 3-hydroxyacyl-[acyl-carrier-protein] dehydratase: fabZ.
16. trans-Dec-2-enoyl-[acp] <=> Decanoyl-[acp]. Decanoyl-[acp] + NAD+ <=> trans-Dec-2-enoyl-[acp] + NADH + H+ (R04961, EC 1.3.1.9). Catalysed by enoyl-[acyl-carrier protein] reductase / trans-2-enoyl-CoA reductase (NAD+): QDY63_09970.
17. Decanoyl-[acp] + Malonyl-[acyl-carrier protein] <=> 3-Oxododecanoyl-[acp]. Decanoyl-[acp] + Malonyl-[acyl-carrier protein] <=> 3-Oxododecanoyl-[acp] + CO2 + Acyl-carrier protein (R04963, EC 2.3.1.179, 2.3.1.41). Catalysed by 3-oxoacyl-[acyl-carrier-protein] synthase I: QDY63_03450, fabB; 3-oxoacyl-[acyl-carrier-protein] synthase II: QDY63_03435, fabF.
18. 3-Oxododecanoyl-[acp] <=> (3R)-3-Hydroxydodecanoyl-[acyl-carrier protein]. (3R)-3-Hydroxydodecanoyl-[acyl-carrier protein] + NADP+ <=> 3-Oxododecanoyl-[acp] + NADPH + H+ (R04964, EC 1.1.1.100). Catalysed by 3-oxoacyl-[acyl-carrier protein] reductase: fabG, QDY63_04595, QDY63_11560, QDY63_13445, QDY63_19145, QDY63_21260, QDY63_23185, QDY63_23865, QDY63_23870.
19. (3R)-3-Hydroxydodecanoyl-[acyl-carrier protein] <=> trans-Dodec-2-enoyl-[acp]. (3R)-3-Hydroxydodecanoyl-[acyl-carrier protein] <=> trans-Dodec-2-enoyl-[acp] + H2O (R04965, EC 4.2.1.59). Catalysed by 3-hydroxyacyl-[acyl-carrier protein] dehydratase / trans-2-decenoyl-[acyl-carrier protein] isomerase: fabA; 3-hydroxyacyl-[acyl-carrier-protein] dehydratase: fabZ.
20. trans-Dodec-2-enoyl-[acp] <=> Dodecanoyl-[acyl-carrier protein]. Dodecanoyl-[acyl-carrier protein] + NAD+ <=> trans-Dodec-2-enoyl-[acp] + NADH + H+ (R04724, EC 1.3.1.9). Catalysed by enoyl-[acyl-carrier protein] reductase / trans-2-enoyl-CoA reductase (NAD+): QDY63_09970.
21. Dodecanoyl-[acyl-carrier protein] + Malonyl-[acyl-carrier protein] <=> 3-Oxotetradecanoyl-[acp]. Dodecanoyl-[acyl-carrier protein] + Malonyl-[acyl-carrier protein] <=> 3-Oxotetradecanoyl-[acp] + CO2 + Acyl-carrier protein (R04726, EC 2.3.1.179, 2.3.1.41). Catalysed by 3-oxoacyl-[acyl-carrier-protein] synthase I: QDY63_03450, fabB; 3-oxoacyl-[acyl-carrier-protein] synthase II: QDY63_03435, fabF.
22. 3-Oxotetradecanoyl-[acp] <=> (3R)-3-Hydroxytetradecanoyl-[acyl-carrier protein]. (3R)-3-Hydroxytetradecanoyl-[acyl-carrier protein] + NADP+ <=> 3-Oxotetradecanoyl-[acp] + NADPH + H+ (R04566, EC 1.1.1.100). Catalysed by 3-oxoacyl-[acyl-carrier protein] reductase: fabG, QDY63_04595, QDY63_11560, QDY63_13445, QDY63_19145, QDY63_21260, QDY63_23185, QDY63_23865, QDY63_23870.
23. (3R)-3-Hydroxytetradecanoyl-[acyl-carrier protein] <=> trans-Tetradec-2-enoyl-[acp]. (3R)-3-Hydroxytetradecanoyl-[acyl-carrier protein] <=> trans-Tetradec-2-enoyl-[acp] + H2O (R04568, EC 4.2.1.59). Catalysed by 3-hydroxyacyl-[acyl-carrier protein] dehydratase / trans-2-decenoyl-[acyl-carrier protein] isomerase: fabA; 3-hydroxyacyl-[acyl-carrier-protein] dehydratase: fabZ.
24. trans-Tetradec-2-enoyl-[acp] <=> Tetradecanoyl-[acp]. Tetradecanoyl-[acp] + NAD+ <=> trans-Tetradec-2-enoyl-[acp] + NADH + H+ (R04966, EC 1.3.1.9). Catalysed by enoyl-[acyl-carrier protein] reductase / trans-2-enoyl-CoA reductase (NAD+): QDY63_09970.
25. Tetradecanoyl-[acp] + Malonyl-[acyl-carrier protein] <=> 3-Oxohexadecanoyl-[acp]. Tetradecanoyl-[acp] + Malonyl-[acyl-carrier protein] <=> 3-Oxohexadecanoyl-[acp] + CO2 + Acyl-carrier protein (R04968, EC 2.3.1.179, 2.3.1.41). Catalysed by 3-oxoacyl-[acyl-carrier-protein] synthase I: QDY63_03450, fabB; 3-oxoacyl-[acyl-carrier-protein] synthase II: QDY63_03435, fabF.
26. 3-Oxohexadecanoyl-[acp] <=> (3R)-3-Hydroxypalmitoyl-[acyl-carrier protein]. (3R)-3-Hydroxypalmitoyl-[acyl-carrier protein] + NADP+ <=> 3-Oxohexadecanoyl-[acp] + NADPH + H+ (R04543, EC 1.1.1.100). Catalysed by 3-oxoacyl-[acyl-carrier protein] reductase: fabG, QDY63_04595, QDY63_11560, QDY63_13445, QDY63_19145, QDY63_21260, QDY63_23185, QDY63_23865, QDY63_23870.
27. (3R)-3-Hydroxypalmitoyl-[acyl-carrier protein] <=> trans-Hexadec-2-enoyl-[acp]. (3R)-3-Hydroxypalmitoyl-[acyl-carrier protein] <=> trans-Hexadec-2-enoyl-[acp] + H2O (R04544, EC 4.2.1.59). Catalysed by 3-hydroxyacyl-[acyl-carrier protein] dehydratase / trans-2-decenoyl-[acyl-carrier protein] isomerase: fabA; 3-hydroxyacyl-[acyl-carrier-protein] dehydratase: fabZ.
28. trans-Hexadec-2-enoyl-[acp] <=> Hexadecanoyl-[acp]. Hexadecanoyl-[acp] + NAD+ <=> trans-Hexadec-2-enoyl-[acp] + NADH + H+ (R04969, EC 1.3.1.9). Catalysed by enoyl-[acyl-carrier protein] reductase / trans-2-enoyl-CoA reductase (NAD+): QDY63_09970.

beta-Oxidation (module M00087, complete in this genome)
1. Palmitoyl-CoA <=> trans-Hexadec-2-enoyl-CoA. Palmitoyl-CoA + FAD <=> trans-Hexadec-2-enoyl-CoA + FADH2 (R01279, EC 1.3.8.7, 1.3.8.8, 1.3.99.-). Catalysed by acyl-CoA dehydrogenase: QDY63_12275, QDY63_13685, QDY63_20895; long-chain-acyl-CoA dehydrogenase: QDY63_24880; acyl-CoA dehydrogenase: QDY63_09805, QDY63_13440.
2. trans-Hexadec-2-enoyl-CoA <=> (S)-3-Hydroxyhexadecanoyl-CoA. (S)-3-Hydroxyhexadecanoyl-CoA <=> trans-Hexadec-2-enoyl-CoA + H2O (R04738, EC 4.2.1.17). Catalysed by enoyl-CoA hydratase: QDY63_15275; 3-hydroxyacyl-CoA dehydrogenase / enoyl-CoA hydratase / 3-hydroxybutyryl-CoA epimerase: QDY63_21380; 3-hydroxyacyl-CoA dehydrogenase / enoyl-CoA hydratase / 3-hydroxybutyryl-CoA epimerase / enoyl-CoA isomerase: fadB (QDY63_20670).
3. (S)-3-Hydroxyhexadecanoyl-CoA <=> 3-Oxopalmitoyl-CoA. (S)-3-Hydroxyhexadecanoyl-CoA + NAD+ <=> 3-Oxopalmitoyl-CoA + NADH + H+ (R04737, EC 1.1.1.35). Catalysed by 3-hydroxyacyl-CoA dehydrogenase / enoyl-CoA hydratase / 3-hydroxybutyryl-CoA epimerase: QDY63_21380; 3-hydroxyacyl-CoA dehydrogenase / enoyl-CoA hydratase / 3-hydroxybutyryl-CoA epimerase / enoyl-CoA isomerase: fadB; 3-hydroxyacyl-CoA dehydrogenase: QDY63_08215.
4. 3-Oxopalmitoyl-CoA <=> Tetradecanoyl-CoA + Acetyl-CoA. Tetradecanoyl-CoA + Acetyl-CoA <=> CoA + 3-Oxopalmitoyl-CoA (R03991, EC 2.3.1.16). Catalysed by acetyl-CoA acyltransferase: QDY63_08265, QDY63_20120, fadA (QDY63_20665).
5. Tetradecanoyl-CoA <=> trans-Tetradec-2-enoyl-CoA. Tetradecanoyl-CoA + FAD <=> trans-Tetradec-2-enoyl-CoA + FADH2 (R03990, EC 1.3.8.7, 1.3.8.8, 1.3.99.-). Catalysed by acyl-CoA dehydrogenase: QDY63_12275, QDY63_13685, QDY63_20895; long-chain-acyl-CoA dehydrogenase: QDY63_24880; acyl-CoA dehydrogenase: QDY63_09805, QDY63_13440.
6. trans-Tetradec-2-enoyl-CoA <=> (S)-3-Hydroxytetradecanoyl-CoA. (S)-3-Hydroxytetradecanoyl-CoA <=> trans-Tetradec-2-enoyl-CoA + H2O (R04740, EC 4.2.1.17). Catalysed by enoyl-CoA hydratase: QDY63_15275; 3-hydroxyacyl-CoA dehydrogenase / enoyl-CoA hydratase / 3-hydroxybutyryl-CoA epimerase: QDY63_21380; 3-hydroxyacyl-CoA dehydrogenase / enoyl-CoA hydratase / 3-hydroxybutyryl-CoA epimerase / enoyl-CoA isomerase: fadB.
7. (S)-3-Hydroxytetradecanoyl-CoA <=> 3-Oxotetradecanoyl-CoA. (S)-3-Hydroxytetradecanoyl-CoA + NAD+ <=> 3-Oxotetradecanoyl-CoA + NADH (R04739, EC 1.1.1.35). Catalysed by 3-hydroxyacyl-CoA dehydrogenase / enoyl-CoA hydratase / 3-hydroxybutyryl-CoA epimerase: QDY63_21380; 3-hydroxyacyl-CoA dehydrogenase / enoyl-CoA hydratase / 3-hydroxybutyryl-CoA epimerase / enoyl-CoA isomerase: fadB; 3-hydroxyacyl-CoA dehydrogenase: QDY63_08215.
8. 3-Oxotetradecanoyl-CoA <=> Lauroyl-CoA + Acetyl-CoA. Lauroyl-CoA + Acetyl-CoA <=> CoA + 3-Oxotetradecanoyl-CoA (R03858, EC 2.3.1.16). Catalysed by acetyl-CoA acyltransferase: QDY63_08265, QDY63_20120, fadA.
9. Lauroyl-CoA <=> 2-trans-Dodecenoyl-CoA. Lauroyl-CoA + FAD <=> 2-trans-Dodecenoyl-CoA + FADH2 (R03857, EC 1.3.8.7, 1.3.8.8, 1.3.99.-). Catalysed by acyl-CoA dehydrogenase: QDY63_12275, QDY63_13685, QDY63_20895; long-chain-acyl-CoA dehydrogenase: QDY63_24880; acyl-CoA dehydrogenase: QDY63_09805, QDY63_13440.
10. 2-trans-Dodecenoyl-CoA <=> (S)-3-Hydroxydodecanoyl-CoA. (S)-3-Hydroxydodecanoyl-CoA <=> 2-trans-Dodecenoyl-CoA + H2O (R04170, EC 4.2.1.17). Catalysed by enoyl-CoA hydratase: QDY63_15275; 3-hydroxyacyl-CoA dehydrogenase / enoyl-CoA hydratase / 3-hydroxybutyryl-CoA epimerase: QDY63_21380; 3-hydroxyacyl-CoA dehydrogenase / enoyl-CoA hydratase / 3-hydroxybutyryl-CoA epimerase / enoyl-CoA isomerase: fadB.
11. (S)-3-Hydroxydodecanoyl-CoA <=> 3-Oxododecanoyl-CoA. (S)-3-Hydroxydodecanoyl-CoA + NAD+ <=> 3-Oxododecanoyl-CoA + NADH + H+ (R04741, EC 1.1.1.35). Catalysed by 3-hydroxyacyl-CoA dehydrogenase / enoyl-CoA hydratase / 3-hydroxybutyryl-CoA epimerase: QDY63_21380; 3-hydroxyacyl-CoA dehydrogenase / enoyl-CoA hydratase / 3-hydroxybutyryl-CoA epimerase / enoyl-CoA isomerase: fadB; 3-hydroxyacyl-CoA dehydrogenase: QDY63_08215.
12. 3-Oxododecanoyl-CoA <=> Decanoyl-CoA + Acetyl-CoA. Decanoyl-CoA + Acetyl-CoA <=> CoA + 3-Oxododecanoyl-CoA (R04742, EC 2.3.1.16). Catalysed by acetyl-CoA acyltransferase: QDY63_08265, QDY63_20120, fadA.
13. Decanoyl-CoA <=> trans-Dec-2-enoyl-CoA. Decanoyl-CoA + FAD <=> trans-Dec-2-enoyl-CoA + FADH2 (R04754, EC 1.3.8.7, 1.3.8.8, 1.3.99.-). Catalysed by acyl-CoA dehydrogenase: QDY63_12275, QDY63_13685, QDY63_20895; long-chain-acyl-CoA dehydrogenase: QDY63_24880; acyl-CoA dehydrogenase: QDY63_09805, QDY63_13440.
14. trans-Dec-2-enoyl-CoA <=> (S)-Hydroxydecanoyl-CoA. (S)-Hydroxydecanoyl-CoA <=> trans-Dec-2-enoyl-CoA + H2O (R04744, EC 4.2.1.17). Catalysed by enoyl-CoA hydratase: QDY63_15275; 3-hydroxyacyl-CoA dehydrogenase / enoyl-CoA hydratase / 3-hydroxybutyryl-CoA epimerase: QDY63_21380; 3-hydroxyacyl-CoA dehydrogenase / enoyl-CoA hydratase / 3-hydroxybutyryl-CoA epimerase / enoyl-CoA isomerase: fadB.
15. (S)-Hydroxydecanoyl-CoA <=> 3-Oxodecanoyl-CoA. (S)-Hydroxydecanoyl-CoA + NAD+ <=> 3-Oxodecanoyl-CoA + NADH + H+ (R04743, EC 1.1.1.35). Catalysed by 3-hydroxyacyl-CoA dehydrogenase: QDY63_08215.
16. 3-Oxodecanoyl-CoA <=> Octanoyl-CoA + Acetyl-CoA. Octanoyl-CoA + Acetyl-CoA <=> CoA + 3-Oxodecanoyl-CoA (R03778, EC 2.3.1.16). Catalysed by acetyl-CoA acyltransferase: QDY63_08265, QDY63_20120, fadA.
17. Octanoyl-CoA <=> trans-Oct-2-enoyl-CoA. Octanoyl-CoA + FAD <=> trans-Oct-2-enoyl-CoA + FADH2 (R03777, EC 1.3.8.7, 1.3.8.8, 1.3.99.-). Catalysed by acyl-CoA dehydrogenase: QDY63_12275, QDY63_13685, QDY63_20895; long-chain-acyl-CoA dehydrogenase: QDY63_24880; acyl-CoA dehydrogenase: QDY63_09805, QDY63_13440.
18. trans-Oct-2-enoyl-CoA <=> (S)-3-Hydroxyoctanoyl-CoA. (S)-3-Hydroxyoctanoyl-CoA <=> trans-Oct-2-enoyl-CoA + H2O (R04746, EC 4.2.1.17). Catalysed by enoyl-CoA hydratase: QDY63_15275; 3-hydroxyacyl-CoA dehydrogenase / enoyl-CoA hydratase / 3-hydroxybutyryl-CoA epimerase: QDY63_21380; 3-hydroxyacyl-CoA dehydrogenase / enoyl-CoA hydratase / 3-hydroxybutyryl-CoA epimerase / enoyl-CoA isomerase: fadB.
19. (S)-3-Hydroxyoctanoyl-CoA <=> 3-Oxooctanoyl-CoA. (S)-3-Hydroxyoctanoyl-CoA + NAD+ <=> 3-Oxooctanoyl-CoA + NADH + H+ (R04745, EC 1.1.1.35). Catalysed by 3-hydroxyacyl-CoA dehydrogenase / enoyl-CoA hydratase / 3-hydroxybutyryl-CoA epimerase: QDY63_21380; 3-hydroxyacyl-CoA dehydrogenase / enoyl-CoA hydratase / 3-hydroxybutyryl-CoA epimerase / enoyl-CoA isomerase: fadB; 3-hydroxyacyl-CoA dehydrogenase: QDY63_08215.
20. 3-Oxooctanoyl-CoA <=> Hexanoyl-CoA + Acetyl-CoA. Hexanoyl-CoA + Acetyl-CoA <=> CoA + 3-Oxooctanoyl-CoA (R04747, EC 2.3.1.16). Catalysed by acetyl-CoA acyltransferase: QDY63_08265, QDY63_20120, fadA.
21. Hexanoyl-CoA <=> trans-Hex-2-enoyl-CoA. Hexanoyl-CoA + FAD <=> trans-Hex-2-enoyl-CoA + FADH2 (R04751, EC 1.3.8.1, 1.3.8.7, 1.3.8.8, 1.3.99.-). Catalysed by butyryl-CoA dehydrogenase: QDY63_15270; acyl-CoA dehydrogenase: QDY63_12275, QDY63_13685, QDY63_20895; long-chain-acyl-CoA dehydrogenase: QDY63_24880; acyl-CoA dehydrogenase: QDY63_09805, QDY63_13440.
22. trans-Hex-2-enoyl-CoA <=> (S)-Hydroxyhexanoyl-CoA. (S)-Hydroxyhexanoyl-CoA <=> trans-Hex-2-enoyl-CoA + H2O (R04749, EC 4.2.1.17). Catalysed by enoyl-CoA hydratase: QDY63_15275; 3-hydroxyacyl-CoA dehydrogenase / enoyl-CoA hydratase / 3-hydroxybutyryl-CoA epimerase: QDY63_21380; 3-hydroxyacyl-CoA dehydrogenase / enoyl-CoA hydratase / 3-hydroxybutyryl-CoA epimerase / enoyl-CoA isomerase: fadB.
23. (S)-Hydroxyhexanoyl-CoA <=> 3-Oxohexanoyl-CoA. (S)-Hydroxyhexanoyl-CoA + NAD+ <=> 3-Oxohexanoyl-CoA + NADH + H+ (R04748, EC 1.1.1.35). Catalysed by 3-hydroxyacyl-CoA dehydrogenase / enoyl-CoA hydratase / 3-hydroxybutyryl-CoA epimerase: QDY63_21380; 3-hydroxyacyl-CoA dehydrogenase / enoyl-CoA hydratase / 3-hydroxybutyryl-CoA epimerase / enoyl-CoA isomerase: fadB; 3-hydroxyacyl-CoA dehydrogenase: QDY63_08215.
24. 3-Oxohexanoyl-CoA <=> Butanoyl-CoA + Acetyl-CoA. Acetyl-CoA + Butanoyl-CoA <=> CoA + 3-Oxohexanoyl-CoA (R01177, EC 2.3.1.16, 2.3.1.9). Catalysed by acetyl-CoA C-acetyltransferase: QDY63_04600, QDY63_12400, QDY63_13455, QDY63_15265, QDY63_21385; acetyl-CoA acyltransferase: QDY63_08265, QDY63_20120, fadA.
25. Butanoyl-CoA <=> Crotonoyl-CoA. Butanoyl-CoA + FAD <=> FADH2 + Crotonoyl-CoA (R01175, EC 1.3.8.1, 1.3.8.7, 1.3.99.-). Catalysed by butyryl-CoA dehydrogenase: QDY63_15270; acyl-CoA dehydrogenase: QDY63_12275, QDY63_13685, QDY63_20895; acyl-CoA dehydrogenase: QDY63_09805, QDY63_13440.
26. Crotonoyl-CoA <=> (S)-3-Hydroxybutanoyl-CoA. (S)-3-Hydroxybutanoyl-CoA <=> Crotonoyl-CoA + H2O (R03026, EC 4.2.1.17). Catalysed by enoyl-CoA hydratase: QDY63_15275; 3-hydroxyacyl-CoA dehydrogenase / enoyl-CoA hydratase / 3-hydroxybutyryl-CoA epimerase: QDY63_21380; 3-hydroxyacyl-CoA dehydrogenase / enoyl-CoA hydratase / 3-hydroxybutyryl-CoA epimerase / enoyl-CoA isomerase: fadB.
27. (S)-3-Hydroxybutanoyl-CoA <=> Acetoacetyl-CoA. (S)-3-Hydroxybutanoyl-CoA + NAD+ <=> Acetoacetyl-CoA + NADH + H+ (R01975, EC 1.1.1.35). Catalysed by 3-hydroxyacyl-CoA dehydrogenase / enoyl-CoA hydratase / 3-hydroxybutyryl-CoA epimerase: QDY63_21380; 3-hydroxyacyl-CoA dehydrogenase / enoyl-CoA hydratase / 3-hydroxybutyryl-CoA epimerase / enoyl-CoA isomerase: fadB; 3-hydroxyacyl-CoA dehydrogenase: QDY63_08215.
28. Acetoacetyl-CoA <=> Acetyl-CoA. 2 Acetyl-CoA <=> CoA + Acetoacetyl-CoA (R00238, EC 2.3.1.16, 2.3.1.9). Catalysed by acetyl-CoA C-acetyltransferase: QDY63_04600, QDY63_12400, QDY63_13455, QDY63_15265, QDY63_21385; acetyl-CoA acyltransferase: QDY63_08265, QDY63_20120, fadA.

Citrate cycle (TCA cycle, Krebs cycle) (module M00009, complete in this genome)
1. Acetyl-CoA + Oxaloacetate <=> Citrate. Citrate + CoA <=> Acetyl-CoA + H2O + Oxaloacetate (R00351, EC 2.3.3.1, 2.3.3.5). Catalysed by citrate synthase: gltA (QDY63_09465); 2-methylcitrate synthase: prpC (QDY63_21185).
2. Citrate <=> Isocitrate. Citrate <=> cis-Aconitate + H2O (R01325, EC 4.2.1.3). Catalysed by aconitate hydratase 2 / 2-methylisocitrate dehydratase: acnB (QDY63_13640); aconitate hydratase A / 2-methylisocitrate dehydratase: acnA (QDY63_20725). Then: Isocitrate <=> cis-Aconitate + H2O (R01900, EC 4.2.1.3). Catalysed by aconitate hydratase 2 / 2-methylisocitrate dehydratase: acnB; aconitate hydratase A / 2-methylisocitrate dehydratase: acnA. Alternatively: Citrate <=> Isocitrate (R01324, EC 4.2.1.3). Catalysed by aconitate hydratase 2 / 2-methylisocitrate dehydratase: acnB; aconitate hydratase A / 2-methylisocitrate dehydratase: acnA.
3. Isocitrate <=> 2-Oxoglutarate. Isocitrate + NADP+ <=> Oxalosuccinate + NADPH + H+ (R01899, EC 1.1.1.42). Catalysed by isocitrate dehydrogenase: icd (QDY63_18340), QDY63_18345. Then: Oxalosuccinate <=> 2-Oxoglutarate + CO2 (R00268, EC 1.1.1.42). Catalysed by isocitrate dehydrogenase: icd, QDY63_18345. Alternatively: Isocitrate + NADP+ <=> 2-Oxoglutarate + CO2 + NADPH + H+ (R00267, EC 1.1.1.42). Catalysed by isocitrate dehydrogenase: icd, QDY63_18345.
4. 2-Oxoglutarate + Enzyme N6-(lipoyl)lysine => [Dihydrolipoyllysine-residue succinyltransferase] S-succinyldihydrolipoyllysine. 2-Oxoglutarate + Thiamin diphosphate <=> 3-Carboxy-1-hydroxypropyl-ThPP + CO2 (R00621, EC 1.2.4.2). Catalysed by 2-oxoglutarate dehydrogenase E1 component: QDY63_09490. Then: 3-Carboxy-1-hydroxypropyl-ThPP + Enzyme N6-(lipoyl)lysine <=> [Dihydrolipoyllysine-residue succinyltransferase] S-succinyldihydrolipoyllysine + Thiamin diphosphate (R03316, EC 1.2.4.2). Catalysed by 2-oxoglutarate dehydrogenase E1 component: QDY63_09490. Alternatively: 2-Oxoglutarate + Enzyme N6-(lipoyl)lysine <=> [Dihydrolipoyllysine-residue succinyltransferase] S-succinyldihydrolipoyllysine + CO2 (R01700, EC 1.2.4.2). Catalysed by 2-oxoglutarate dehydrogenase E1 component: QDY63_09490.
5. [Dihydrolipoyllysine-residue succinyltransferase] S-succinyldihydrolipoyllysine => Succinyl-CoA + Enzyme N6-(dihydrolipoyl)lysine. Succinyl-CoA + Enzyme N6-(dihydrolipoyl)lysine <=> CoA + [Dihydrolipoyllysine-residue succinyltransferase] S-succinyldihydrolipoyllysine (R02570, EC 2.3.1.61). Catalysed by 2-oxoglutarate dehydrogenase E2 component (dihydrolipoamide succinyltransferase): odhB (QDY63_09495).
6. Enzyme N6-(dihydrolipoyl)lysine <=> Enzyme N6-(lipoyl)lysine. Enzyme N6-(dihydrolipoyl)lysine + NAD+ <=> Enzyme N6-(lipoyl)lysine + NADH + H+ (R07618, EC 1.8.1.4). Catalysed by dihydrolipoyl dehydrogenase: lpdA (QDY63_09500), lpdA (QDY63_12585).
7. Succinyl-CoA <=> Succinate. ATP + Succinate + CoA <=> ADP + Orthophosphate + Succinyl-CoA (R00405, EC 6.2.1.5). Catalysed by succinyl-CoA synthetase alpha subunit: sucD (QDY63_09510); succinyl-CoA synthetase beta subunit: sucC (QDY63_09505). Alternatively: Succinyl-CoA + Acetate <=> Acetyl-CoA + Succinate (R10343, EC 2.8.3.18). Catalysed by succinyl-CoA:acetate CoA-transferase: QDY63_01905.
8. Succinate <=> Fumarate. Quinone + Succinate <=> Hydroquinone + Fumarate (R02164, EC 1.3.5.1). Catalysed by succinate dehydrogenase flavoprotein subunit: sdhA (QDY63_09480); succinate dehydrogenase iron-sulfur subunit: QDY63_09485; succinate dehydrogenase cytochrome b subunit: sdhC (QDY63_09470); succinate dehydrogenase membrane anchor subunit: sdhD (QDY63_09475).
9. Fumarate <=> (S)-Malate. (S)-Malate <=> Fumarate + H2O (R01082, EC 4.2.1.2). Catalysed by fumarate hydratase, class I: QDY63_22990; fumarate hydratase, class II: QDY63_20065, QDY63_24695.
10. (S)-Malate <=> Oxaloacetate. (S)-Malate + Quinone <=> Oxaloacetate + Hydroquinone (R00361, EC 1.1.5.4). Catalysed by malate dehydrogenase (quinone): mqo (QDY63_09945), mqo (QDY63_24550).

Tetrahydrofolate biosynthesis, GTP => THF (module M00126, complete in this genome)
1. GTP <=> Formamidopyrimidine nucleoside triphosphate. GTP + H2O <=> Formamidopyrimidine nucleoside triphosphate (R00428, EC 3.5.4.16). Catalysed by GTP cyclohydrolase IA: folE (QDY63_20255); GTP cyclohydrolase IB: folE2 (QDY63_00735).
2. Formamidopyrimidine nucleoside triphosphate <=> 2,5-Diaminopyrimidine nucleoside triphosphate. Formamidopyrimidine nucleoside triphosphate + H2O <=> 2,5-Diaminopyrimidine nucleoside triphosphate + Formate (R05046, EC 3.5.4.16). Catalysed by GTP cyclohydrolase IA: folE; GTP cyclohydrolase IB: folE2.
3. 2,5-Diaminopyrimidine nucleoside triphosphate <=> 2,5-Diamino-6-(5'-triphosphoryl-3',4'-trihydroxy-2'-oxopentyl)-amino-4-oxopyrimidine (R05048, EC 3.5.4.16). Catalysed by GTP cyclohydrolase IA: folE; GTP cyclohydrolase IB: folE2.
4. 2,5-Diamino-6-(5'-triphosphoryl-3',4'-trihydroxy-2'-oxopentyl)-amino-4-oxopyrimidine <=> 7,8-Dihydroneopterin 3'-triphosphate. 7,8-Dihydroneopterin 3'-triphosphate + H2O <=> 2,5-Diamino-6-(5'-triphosphoryl-3',4'-trihydroxy-2'-oxopentyl)-amino-4-oxopyrimidine (R04639, EC 3.5.4.16). Catalysed by GTP cyclohydrolase IA: folE; GTP cyclohydrolase IB: folE2.
5. 7,8-Dihydroneopterin 3'-triphosphate <=> Dihydroneopterin phosphate. Reaction R04638. No gene is listed for this step.
6. Dihydroneopterin phosphate <=> 7,8-Dihydroneopterin. Reaction R04621. No gene is listed for this step.
- Alternative to steps 5-6: 7,8-Dihydroneopterin 3'-triphosphate <=> 7,8-Dihydroneopterin. 7,8-Dihydroneopterin 3'-triphosphate + 3 H2O <=> 7,8-Dihydroneopterin + 3 Orthophosphate (R04620, EC 3.1.3.1). Catalysed by alkaline phosphatase D: family.
7. 7,8-Dihydroneopterin <=> 6-(Hydroxymethyl)-7,8-dihydropterin. 7,8-Dihydroneopterin <=> Glycolaldehyde + 6-(Hydroxymethyl)-7,8-dihydropterin (R03504, EC 4.1.2.25). Catalysed by 7,8-dihydroneopterin aldolase/epimerase/oxygenase: folB (QDY63_27075).
8. 6-(Hydroxymethyl)-7,8-dihydropterin <=> 6-Hydroxymethyl-7,8-dihydropterin diphosphate. ATP + 6-(Hydroxymethyl)-7,8-dihydropterin <=> AMP + 6-Hydroxymethyl-7,8-dihydropterin diphosphate (R03503, EC 2.7.6.3). Catalysed by 2-amino-4-hydroxy-6-hydroxymethyldihydropteridine diphosphokinase: folK (QDY63_05280), folK (QDY63_27070).
9. From the product of step 7: 6-(Hydroxymethyl)-7,8-dihydropterin <=> Dihydropteroate. 6-(Hydroxymethyl)-7,8-dihydropterin + 4-Aminobenzoate <=> Dihydropteroate + H2O (R03066, EC 2.5.1.15). Catalysed by dihydropteroate synthase: folP (QDY63_05175).
10. From the product of step 8: 6-Hydroxymethyl-7,8-dihydropterin diphosphate <=> Dihydropteroate. 6-Hydroxymethyl-7,8-dihydropterin diphosphate + 4-Aminobenzoate <=> Diphosphate + Dihydropteroate (R03067, EC 2.5.1.15). Catalysed by dihydropteroate synthase: folP.
11. Dihydropteroate <=> Dihydrofolate. ATP + Dihydropteroate + L-Glutamate <=> ADP + Orthophosphate + Dihydrofolate (R02237, EC 6.3.2.12, 6.3.2.17). Catalysed by dihydrofolate synthase / folylpolyglutamate synthase: folC (QDY63_10480).
12. Dihydrofolate <=> Tetrahydrofolate. Tetrahydrofolate + NAD+ <=> Dihydrofolate + NADH + H+ (R00936, EC 1.5.1.3). Catalysed by dihydrofolate reductase: QDY63_28335; dihydromonapterin reductase / dihydrofolate reductase: folM (QDY63_05975). Alternatively: Tetrahydrofolate + NADP+ <=> Dihydrofolate + NADPH + H+ (R00939, EC 1.5.1.3). Catalysed by dihydrofolate reductase: QDY63_28335; dihydromonapterin reductase / dihydrofolate reductase: folM.

De novo purine biosynthesis, PRPP + glutamine => IMP (module M00048, complete in this genome)
1. 5-Phospho-alpha-D-ribose 1-diphosphate + L-Glutamine <=> 5-Phosphoribosylamine. 5-Phosphoribosylamine + Diphosphate + L-Glutamate <=> L-Glutamine + 5-Phospho-alpha-D-ribose 1-diphosphate + H2O (R01072, EC 2.4.2.14). Catalysed by amidophosphoribosyltransferase: purF (QDY63_10495).
2. 5-Phosphoribosylamine <=> 5'-Phosphoribosylglycinamide. ATP + 5-Phosphoribosylamine + Glycine <=> ADP + Orthophosphate + 5'-Phosphoribosylglycinamide (R04144, EC 6.3.4.13). Catalysed by phosphoribosylamine---glycine ligase: purD (QDY63_04370).
3. 5'-Phosphoribosylglycinamide <=> 5'-Phosphoribosyl-N-formylglycinamide. 10-Formyltetrahydrofolate + 5'-Phosphoribosylglycinamide <=> Tetrahydrofolate + 5'-Phosphoribosyl-N-formylglycinamide (R04325, EC 2.1.2.2). Catalysed by phosphoribosylglycinamide formyltransferase 1: purN (QDY63_08750). Alternatively: Formate + ATP + 5'-Phosphoribosylglycinamide <=> ADP + Orthophosphate + 5'-Phosphoribosyl-N-formylglycinamide (R06974, EC 6.3.1.21). Catalysed by phosphoribosylglycinamide formyltransferase 2: purT (QDY63_06830).
4. 5'-Phosphoribosyl-N-formylglycinamide <=> 2-(Formamido)-N1-(5'-phosphoribosyl)acetamidine. ATP + 5'-Phosphoribosyl-N-formylglycinamide + L-Glutamine + H2O <=> ADP + Orthophosphate + 2-(Formamido)-N1-(5'-phosphoribosyl)acetamidine + L-Glutamate (R04463, EC 6.3.5.3). Catalysed by phosphoribosylformylglycinamidine synthase: purL (QDY63_06760).
5. 2-(Formamido)-N1-(5'-phosphoribosyl)acetamidine <=> Aminoimidazole ribotide. ATP + 2-(Formamido)-N1-(5'-phosphoribosyl)acetamidine <=> ADP + Orthophosphate + Aminoimidazole ribotide (R04208, EC 6.3.3.1). Catalysed by phosphoribosylformylglycinamidine cyclo-ligase: purM (QDY63_08755).
6. Aminoimidazole ribotide <=> 5-Carboxyamino-1-(5-phospho-D-ribosyl)imidazole. ATP + Aminoimidazole ribotide + HCO3- <=> ADP + Orthophosphate + 5-Carboxyamino-1-(5-phospho-D-ribosyl)imidazole (R07404, EC 6.3.4.18). Catalysed by 5-(carboxyamino)imidazole ribonucleotide synthase: QDY63_00510.
7. 5-Carboxyamino-1-(5-phospho-D-ribosyl)imidazole <=> 1-(5-Phospho-D-ribosyl)-5-amino-4-imidazolecarboxylate (R07405, EC 5.4.99.18). Catalysed by 5-(carboxyamino)imidazole ribonucleotide mutase: purE (QDY63_00515).
8. 1-(5-Phospho-D-ribosyl)-5-amino-4-imidazolecarboxylate <=> 1-(5'-Phosphoribosyl)-5-amino-4-(N-succinocarboxamide)-imidazole. ATP + 1-(5-Phospho-D-ribosyl)-5-amino-4-imidazolecarboxylate + L-Aspartate <=> ADP + Orthophosphate + 1-(5'-Phosphoribosyl)-5-amino-4-(N-succinocarboxamide)-imidazole (R04591, EC 6.3.2.6). Catalysed by phosphoribosylaminoimidazole-succinocarboxamide synthase: QDY63_08110.
9. 1-(5'-Phosphoribosyl)-5-amino-4-(N-succinocarboxamide)-imidazole <=> 1-(5'-Phosphoribosyl)-5-amino-4-imidazolecarboxamide. 1-(5'-Phosphoribosyl)-5-amino-4-(N-succinocarboxamide)-imidazole <=> Fumarate + 1-(5'-Phosphoribosyl)-5-amino-4-imidazolecarboxamide (R04559, EC 4.3.2.2). Catalysed by adenylosuccinate lyase: purB (QDY63_18370).
10. 1-(5'-Phosphoribosyl)-5-amino-4-imidazolecarboxamide <=> 1-(5'-Phosphoribosyl)-5-formamido-4-imidazolecarboxamide. 10-Formyltetrahydrofolate + 1-(5'-Phosphoribosyl)-5-amino-4-imidazolecarboxamide <=> Tetrahydrofolate + 1-(5'-Phosphoribosyl)-5-formamido-4-imidazolecarboxamide (R04560, EC 2.1.2.3). Catalysed by phosphoribosylaminoimidazolecarboxamide formyltransferase / IMP cyclohydrolase: purH (QDY63_04380).
11. 1-(5'-Phosphoribosyl)-5-formamido-4-imidazolecarboxamide <=> IMP. IMP + H2O <=> 1-(5'-Phosphoribosyl)-5-formamido-4-imidazolecarboxamide (R01127, EC 3.5.4.10). Catalysed by phosphoribosylaminoimidazolecarboxamide formyltransferase / IMP cyclohydrolase: purH.

Pentose phosphate pathway (Pentose phosphate cycle) (module M00004, complete in this genome)
1. beta-D-Glucose 6-phosphate <=> D-Glucono-1,5-lactone 6-phosphate. beta-D-Glucose 6-phosphate + NADP+ <=> D-Glucono-1,5-lactone 6-phosphate + NADPH + H+ (R02736, EC 1.1.1.363, 1.1.1.49). Catalysed by glucose-6-phosphate 1-dehydrogenase: zwf (QDY63_16405), zwf (QDY63_22310). Alternatively: beta-D-Glucose 6-phosphate + NAD+ <=> D-Glucono-1,5-lactone 6-phosphate + NADH + H+ (R10907, EC 1.1.1.363). Catalysed by glucose-6-phosphate 1-dehydrogenase: zwf.
2. D-Glucono-1,5-lactone 6-phosphate <=> 6-Phospho-D-gluconate. D-Glucono-1,5-lactone 6-phosphate + H2O <=> 6-Phospho-D-gluconate (R02035, EC 3.1.1.31). Catalysed by 6-phosphogluconolactonase: pgl (QDY63_22305); 6-phosphogluconolactonase: QDY63_13495.
3. 6-Phospho-D-gluconate <=> D-Ribulose 5-phosphate. 6-Phospho-D-gluconate + NADP+ <=> D-Ribulose 5-phosphate + CO2 + NADPH + H+ (R01528, EC 1.1.1.44). Catalysed by 6-phosphogluconate dehydrogenase: gnd (QDY63_16410). Alternatively: 6-Phospho-D-gluconate + NAD+ <=> D-Ribulose 5-phosphate + CO2 + NADH + H+ (R10221, EC 1.1.1.343). Catalysed by 6-phosphogluconate dehydrogenase: gnd.
4. D-Ribulose 5-phosphate <=> D-Xylulose 5-phosphate (R01529, EC 5.1.3.1). Catalysed by ribulose-phosphate 3-epimerase: rpe (QDY63_26955).
